One subsystem of SRR9205656.asm1 (Gibbons-Lab/2021_microbiome_course_data), a genome-scale metabolic model of an organism or community that the file does not name: 11 reactions and 8 genes.
The model file names no subsystems; reactions are grouped by the subsystem or pathway that their identifiers have in BiGG, VMH, KEGG or MetaCyc, so a group may be only a fragment of its pathway.

1. Aldehyde dehydrogenase  aminoacetaldehyde  NAD
   Aminoacetaldehyde C2H5NO + H2O + NAD+ → Glycine + 2 H+ + NADH  (cytosol)
   MetaNetX MNXR95752

2. Arabinose reductase, EC 1.1.1.2, 1.1.1.21
   L-Arabinose + H+ + NADPH ⇌ L Arabinitol + NADP+  (cytosol)
   Genes: k141_41_128
   MetaNetX MNXR95911

3. Galactarate dehydratase, EC 4.2.1.42
   D Galactarate → 5 Dehydro 4 deoxy D glucarate + H2O  (cytosol)
   Genes: k141_14_1
   Rhea 16005, 16006; KEGG R05608; MetaNetX MNXR99955

4. 5 dehydro 4 deoxyglucarate aldolase, EC 4.1.2.20
   5 Dehydro 4 deoxy D glucarate → 2 Hydroxy 3 oxopropanoate + Pyruvate  (cytosol)
   Rhea 27726, 27727; KEGG R02754; MetaNetX MNXR100219

5. 2 hydroxy 3 oxopropionate reductase  NAD, EC 1.1.1.60
   (R)-Glycerate + NAD+ ⇌ 2 Hydroxy 3 oxopropanoate + H+ + NADH  (cytosol)
   Rhea 18845, 18846; KEGG R01745; MetaNetX MNXR100682

6. Glyoxalate carboligase, EC 4.1.1.47
   2 Glyoxylate + H+ → 2 Hydroxy 3 oxopropanoate + CO2  (cytosol)
   Genes: k141_25_42
   Rhea 10136, 10137; KEGG R00013; MetaNetX MNXR100303

7. Gluconokinase, EC 2.7.1.12
   ATP + D Gluconate ⇌ 6-Phospho-D-gluconate + ADP + H+  (cytosol)
   Genes: k141_5_149
   Rhea 19433, 19434; KEGG R01737; MetaNetX MNXR100390

8. Inositol catabolic reactions  lumped
   2-Inosose + ATP → ADP + Dihydroxyacetone phosphate + 2 H+ + Malonate semialdehyde  (cytosol)
   Genes: k141_25_42 and k141_94_32
   MetaNetX MNXR100843

9. Alpha N arabinofuranosidase
   Alpha L Arabinan + 3 H2O → 3 L-Arabinose  (extracellular space)
   Genes: k141_28_65
   MetaNetX MNXR100955

10. B phosphoglucomutase, EC 5.4.2.6
   Beta D glucose 6 phosphate ⇌ Beta D Glucose 1 phosphate  (cytosol)
   Genes: k141_116_292
   Rhea 20113, 20114; KEGG R02728; MetaNetX MNXR102549

11. Succinate dehydrogenase
   FADH2 [cytosol] + 2 H+ [extracellular space] + Menaquinone 7 [cytosol] → FAD [cytosol] + 2 H+ [cytosol] + Menaquinol 7 [cytosol]
   Genes: k141_36_95
   MetaNetX MNXR104631

Subsystem: Carbohydrates and related molecules